CL_bin_11_pep (JianfengLiu1/Biohydrogen_GEMs_iMeta): Valine, leucine, and isoleucine metabolism
Organism: an organism or community that the file does not name
19 reactions and 11 genes.
The model file names no subsystems; reactions are grouped by the subsystem or pathway that their identifiers have in BiGG, VMH, KEGG or MetaCyc, so a group may be only a fragment of its pathway.

1. Acetolactate synthase (ACLS), EC 2.2.1.6
   H+ + 2 Pyruvate => (S)-2-Acetolactate + CO2  (cytosol)
   Genes: CL_bin_11_GM001180 or CL_bin_11_GM001181 or (CL_bin_11_GM001180 and CL_bin_11_GM001181)

2. Ketol-acid reductoisomerase (2,3-dihydroxy-3-methylbutanoate) (KARA1), EC 1.1.1.383, 1.1.1.86
   (R)-2,3-Dihydroxy-3-methylbutanoate + Nicotinamide adenine dinucleotide phosphate <=> (S)-2-Acetolactate + H+ + Nicotinamide adenine dinucleotide phosphate - reduced  (cytosol)

3. Acyl CoA dehydrogenase  isobutyryl CoA (ACOADH2), EC 1.3.99.2
   2 Isobutyryl-CoA + O2 => 2 2-Methylprop-2-enoyl-CoA + 2 H2O  (cytosol)
   Genes: CL_bin_11_GM002372

4. Dihydroxy-acid dehydratase (2,3-dihydroxy-3-methylbutanoate) (DHAD1), EC 4.2.1.9
   (R)-2,3-Dihydroxy-3-methylbutanoate => 3-Methyl-2-oxobutanoate + H2O  (cytosol)
   Genes: CL_bin_11_GM001179

5. 2-isopropylmalate synthase (IPPS), EC 2.3.3.13
   3-Methyl-2-oxobutanoate + Acetyl-CoA + H2O => 3-Carboxy-3-hydroxy-4-methylpentanoate + Coenzyme A + H+  (cytosol)
   Genes: CL_bin_11_GM001434

6. 2-isopropylmalate hydratase (IPPMIb), EC 4.2.1.33
   2-Isopropylmaleate + H2O <=> 3-Carboxy-3-hydroxy-4-methylpentanoate  (cytosol)
   Genes: CL_bin_11_GM001386 or (CL_bin_11_GM001385 and CL_bin_11_GM001386)

7. Valine dehydrogenase (VALDHr), EC 1.4.1.23, 1.4.1.9
   H2O + Nicotinamide adenine dinucleotide + L-Valine <=> 3-Methyl-2-oxobutanoate + H+ + Nicotinamide adenine dinucleotide - reduced + Ammonium  (cytosol)
   Genes: CL_bin_11_GM000243

8. Valine transaminase (VALTA), EC 2.6.1.42, 2.6.1.6
   2-Oxoglutarate + L-Valine <=> 3-Methyl-2-oxobutanoate + L-Glutamate  (cytosol)
   Genes: CL_bin_11_GM002430

9. Isoleucine transaminase (ILETA), EC 2.6.1.42
   2-Oxoglutarate + L-Isoleucine <=> (S)-3-Methyl-2-oxopentanoate + L-Glutamate  (cytosol)
   Genes: CL_bin_11_GM002430

10. Leucine transaminase (LEUTA), EC 2.6.1.42, 2.6.1.6, 2.6.1.67
   2-Oxoglutarate + L-Leucine <=> 4-Methyl-2-oxopentanoate + L-Glutamate  (cytosol)
   Genes: CL_bin_11_GM002430

11. L leucine dehydrogenase (LLEUDr), EC 1.4.1.9
   H2O + L-Leucine + Nicotinamide adenine dinucleotide <=> 4-Methyl-2-oxopentanoate + H+ + Nicotinamide adenine dinucleotide - reduced + Ammonium  (cytosol)
   Genes: CL_bin_11_GM000243

12. 3-isopropylmalate dehydrogenase (IPMD), EC 1.1.1.85
   3-Carboxy-2-hydroxy-4-methylpentanoate + Nicotinamide adenine dinucleotide => 3-Carboxy-4-methyl-2-oxopentanoate + H+ + Nicotinamide adenine dinucleotide - reduced  (cytosol)
   Genes: CL_bin_11_GM002592

13. 2-Oxo-4-methyl-3-carboxypentanoate decarboxylation (OMCDC), EC 1.1.1.85
   3-Carboxy-4-methyl-2-oxopentanoate + H+ => 4-Methyl-2-oxopentanoate + CO2  (cytosol)
   Genes: none (spontaneous)

14. 3-isopropylmalate dehydratase (IPPMIa), EC 4.2.1.33
   3-Carboxy-2-hydroxy-4-methylpentanoate <=> 2-Isopropylmaleate + H2O  (cytosol)
   Genes: CL_bin_11_GM001386 or (CL_bin_11_GM001385 and CL_bin_11_GM001386)

15. MB2CFO
   Flavin adenine dinucleotide oxidized + 2-methylbutanoyl-CoA => Trans-2-Methylbut-2-enoyl-CoA + Flavin adenine dinucleotide reduced + 4 H+  (cytosol)
   Genes: CL_bin_11_GM002372

16. L-threonine deaminase (THRD_L), EC 4.3.1.19
   L-Threonine => 2-Oxobutanoate + Ammonium  (cytosol)
   Genes: CL_bin_11_GM001838

17. 2-aceto-2-hydroxybutanoate synthase (ACHBS), EC 2.2.1.6
   2-Oxobutanoate + H+ + Pyruvate => (S)-2-Aceto-2-hydroxybutanoate + CO2  (cytosol)
   Genes: CL_bin_11_GM001180 or CL_bin_11_GM001181 or (CL_bin_11_GM001180 and CL_bin_11_GM001181)

18. Ketol-acid reductoisomerase (2-Acetolactate) (KARA2), EC 1.1.1.86
   (S)-2-Aceto-2-hydroxybutanoate + H+ + Nicotinamide adenine dinucleotide phosphate - reduced <=> (R)-2,3-Dihydroxy-3-methylpentanoate + Nicotinamide adenine dinucleotide phosphate  (cytosol)

19. Dihydroxy-acid dehydratase (2,3-dihydroxy-3-methylpentanoate) (DHAD2), EC 4.2.1.9
   (R)-2,3-Dihydroxy-3-methylpentanoate => (S)-3-Methyl-2-oxopentanoate + H2O  (cytosol)
   Genes: CL_bin_11_GM001179